iCTH665 (maranasgroup/iCTH669): Alternate Carbon Metabolism
Organism: an organism or community that the file does not name
30 reactions and 28 genes.
The model file names no subsystems; reactions are grouped by the subsystem or pathway that their identifiers have in BiGG, VMH, KEGG or MetaCyc, so a group may be only a fragment of its pathway.

- CELB_c + H2O_c → 2 D Glucose c in the cytosol. Cellobiose hydrolase (EC 3.2.1.21), encoded by GenBank_glycoside_hydrolase_family_3_domain_protein_Clo1313_1002 or GenBank_glycoside_hydrolase_family_2_sugar_binding_protein_Clo1313_2861 or GenBank_Beta__glucosidase_Clo1313_0820. Rhea 30679, 30680, 30681, 30682; KEGG R00026; MetaNetX MNXR14507. Closed in the default model.
- 2 Oxoglutarate c + Glycine_c ⇌ L Glutamate c + Glyoxalate_c in the cytosol. Glycine transaminase (EC 2.6.1.4, 2.6.1.44), encoded by GenBank_Alanine____glyoxylate_transaminase_Clo1313_1964. KEGG R00372.
- Ribose 1 phosphate c ⇌ ribose 5 phosphate c in the cytosol. Phosphopentomutase (EC 5.4.2.2, 5.4.2.7), encoded by GenBank_phosphoglucomutase/phosphomannomutase_alpha/beta/alpha_domain_I_Clo1313_0993 or GenBank_phosphopentomutase_Clo1313_1546. KEGG R01057; MetaNetX MNXR55844.
- Glycerate_c + NAD_c ⇌ H plus c + Hydroxypyruvate_c + NADH_c in the cytosol. Hydroxypyruvate reductase (NADH) (EC 1.1.1.26, 1.1.1.29, 1.1.1.81), encoded by GenBank_D__isomer_specific_2__hydroxyacid_dehydrogenase_NAD__binding_protein_Clo1313_1953. KEGG R01388.
- Glycerone phosphate c + H plus c + NADPH_c → Glycerol 3 phosphate c + NADP_c in the cytosol. Glycerol-3-phosphate dehydrogenase (NADP) (EC 1.1.1.94), encoded by GenBank_NAD__dependent_glycerol__3__phosphate_dehydrogenase_domain_protein_Clo1313_1192. Rhea 11096, 11097, 11098, 11099; KEGG R00844; MetaNetX MNXR2439.
- R 1 2 Propanediol c + NADP_c ⇌ H plus c + L Lactaldehyde c + NADPH_c in the cytosol. Propane-1,2-diol:NADP+ 1-oxidoreductase (EC 1.1.1.55), no gene assigned. KEGG R02259.
- ATP_c + D Lyxulose c ⇌ ADP_c + H plus c + D Xylulose5 phosphate c in the cytosol. Xylulokinase (EC 2.7.1.17), no gene assigned. KEGG R01639.
- ADP_c + Propionyl phosphate c ⇌ Propionate_c + ATP_c in the cytosol. Propionate kinase reverse direction (EC 6.2.1.1, 6.2.1.17), encoded by GenBank_AMP__dependent_synthetase_and_ligase_Clo1313_1686. KEGG R01354; MetaNetX MNXR5887.
- ATP_c + Glycerol_c → ADP_c + Glycerol 3 phosphate c + H plus c in the cytosol. Glycerol kinase (EC 2.7.1.30), encoded by GenBank_Carbohydrate_kinase,_FGGY__like_protein_Clo1313_0073. Rhea 21644, 21645, 21646, 21647; KEGG R00847; MetaNetX MNXR2771.
- cdiGMP_c + H2O_c ⇌ 5-Phosphoguanylyl(3->5)guanosine + H plus c in the cytosol. 3,5-cyclic-nucleotide phosphodiesterase (EC 3.1.4.52), encoded by GenBank_diguanylate_cyclase/phosphodiesterase_with_PAS/PAC_sensors_Clo1313_1813. KEGG R08991.
- ATP_c + D Fructose c → ADP_c + D fructose 6 phosphate c + H plus c in the cytosol. Hexokinase (D-fructose:ATP) (EC 2.7.1.4), encoded by GenBank_PfkB_domain_protein_Clo1313_1832. Rhea 16125, 16126, 16127, 16128; KEGG R00760, R00867, R03920; MetaNetX MNXR35952.
- ATP_c + CoA_c + PACT_c → AMP_c + H plus c + Phenylacetyl CoA c + PPi_c in the cytosol. Phenylacetate-CoA ligase (EC 6.2.1.30), encoded by GenBank_Phenylacetate____CoA_ligase_Clo1313_1614 or GenBank_Phenylacetate____CoA_ligase_Clo1313_0380. Rhea 20956, 20957, 20958, 20959; KEGG R02539; MetaNetX MNXR4073.
- ATP_c + D Tagatose 6 phosphate c → ADP_c + H plus c + D Tagatose 1 6 biphosphate c in the cytosol. Phosphofructokinase (tagatose, ATP) (EC 2.7.1.11, 2.7.1.56, 2.7.1.144), encoded by GenBank_1__phosphofructokinase_Clo1313_2627. Rhea 12420, 12421, 12422, 12423; KEGG R03236; MetaNetX MNXR4173.
- D Tagatose 1 6 biphosphate c → Glycerone phosphate c + Glyceraldehyde3 phosphate c in the cytosol. Tagatose-bisphosphate aldolase (EC 4.1.2.40), encoded by GenBank_fructose__1,6__bisphosphate_aldolase,_class_II_Clo1313_1875. KEGG R01069.
- ATP_c + L Fucose c → ADP_c + L Fuculose1 phosphate c + H plus c in the cytosol. L-fuculokinase (EC 2.7.1.51), no gene assigned. KEGG R03241.
- L Fuculose1 phosphate c → Glycerone phosphate c + L Lactaldehyde c in the cytosol. L-fuculose 1-phosphate aldolase (EC 4.1.2.17), encoded by GenBank_class_II_aldolase/adducin_family_protein_Clo1313_1907. Rhea 12933, 12934, 12935, 12936; KEGG R02262; MetaNetX MNXR2194.
- D mannose 6 phosphate c ⇌ D Mannose1 phosphate c in the cytosol. Phosphomannomutase (EC 5.4.2.8), encoded by GenBank_Nucleotidyl_transferase_Clo1313_2633 or GenBank_Nucleotidyl_transferase_Clo1313_1134. Rhea 11140, 11141, 11142, 11143; KEGG R01818; MetaNetX MNXR4351.
- N Acetyl D glucosamine 6 phosphate c + H2O_c → Acetate_c + D Glucosamine phosphate c in the cytosol. N-acetylglucosamine-6-phosphate deacetylase (EC 3.5.1.25), encoded by GenBank_N__acetylglucosamine__6__phosphate_deacetylase_Clo1313_2853. Rhea 22936, 22937, 22938, 22939; KEGG R02059; MetaNetX MNXR542.
- deoxyribose 1 phosphate c ⇌ deoxyribose 5 phosphate c in the cytosol. Phosphopentomutase 2 (deoxyribose) (EC 5.4.2.7), encoded by GenBank_phosphopentomutase_Clo1313_1546. KEGG R02749; MetaNetX MNXR4396.
- deoxyribose 5 phosphate c → Acetaldehyde_c + Glyceraldehyde3 phosphate c in the cytosol. Deoxyribose-phosphate aldolase (EC 4.1.2.4), encoded by GenBank_deoxyribose__phosphate_aldolase_Clo1313_2615 or GenBank_deoxyribose__phosphate_aldolase_Clo1313_2349 or GenBank_1__phosphofructokinase_Clo1313_2627. KEGG R01066; MetaNetX MNXR1794.
- Acetaldehyde_c + H2O_c + NAD_c → Acetate_c + 2 H plus c + NADH_c in the cytosol. Aldehyde dehydrogenase (acetaldehyde, NAD) (EC 1.2.1.3, 1.2.1.5), encoded by GenBank_Aldehyde_Dehydrogenase_Clo1313_2911. KEGG R00710.
- H2O_c + LACT_c → Galactose_c + D Glucose c in the cytosol. B-galactosidase (EC 3.2.1.23, 3.2.1.108), encoded by GenBank_glycoside_hydrolase_family_2_sugar_binding_protein_Clo1313_2861. KEGG R06114.
- Glucose 1 phosphate c ⇌ D glucose 6 phosphate c in the cytosol. Phosphoglucomutase (EC 5.4.2.2, 5.4.2.5), encoded by GenBank_phosphoglucomutase/phosphomannomutase_alpha/beta/alpha_domain_I_Clo1313_0993. KEGG R08639; MetaNetX MNXR53829.
- H plus e [extracellular space] + D methylmalonyl CoA c [cytosol] → CO2_c [cytosol] + Propionyl CoA c [cytosol]. Methylmalonyl-CoA decarboxylase (Sodium) (EC 4.1.1.41), encoded by GenBank_sodium_ion__translocating_decarboxylase,_beta_subunit_Clo1313_1712. KEGG R00923.
- Phosphate_c + Propionyl CoA c → CoA_c + Propionyl phosphate c in the cytosol. Phosphate acetyltransferase (EC 2.3.1.8), encoded by GenBank_phosphate_acetyltransferase_Clo1313_1185. Rhea 28046, 28047, 28048, 28049; KEGG R00921; MetaNetX MNXR4501.
- 2 Oxobutyrate c + CoA_c → Formate_c + Propionyl CoA c in the cytosol. 2-Oxobutanoate formate lyase (EC 2.3.1.54), encoded by GenBank_formate_acetyltransferase_Clo1313_1717. Rhea 28054, 28055, 28056, 28057; KEGG R06987; MetaNetX MNXR3938.
- H2O_c + Oxaloacetate_c + Propionyl CoA c → 2 Methylcitrate c + CoA_c + H plus c in the cytosol. 2-methylcitrate synthase (EC 2.3.3.5), encoded by GenBank_Citrate_synthase_Clo1313_0578. KEGG R00931.
- 3 Methyl 2 oxobutanoate c + CoA_c + 2 Oxidizedferredoxin_c → CO2_c + 2 Reducedferredoxin_c + H plus c + Isobutyryl CoA c in the cytosol. 3-methyl-2-oxobutanoate dehydrogenase (ferredoxin) (EC 1.2.7.7), encoded by GenBank_pyruvate_flavodoxin/ferredoxin_oxidoreductase_domain_protein_Clo1313_1354. KEGG R07160.
- 4MOP_c + CoA_c + 2 Oxidizedferredoxin_c → CO2_c + 2 Reducedferredoxin_c + H plus c + Isovaleryl CoA c in the cytosol. 4-methyl-2-oxopentaoate dehydrogenase (ferredoxin) (EC 1.2.7.7), encoded by GenBank_pyruvate_flavodoxin/ferredoxin_oxidoreductase_domain_protein_Clo1313_1354. KEGG R08566.
- 3MOP_c + CoA_c + 2 Oxidizedferredoxin_c → 2 Methylbutyryl CoA c + CO2_c + 2 Reducedferredoxin_c + H plus c in the cytosol. 3-methyl-2-oxobutanoate dehydrogenase (ferredoxin) (EC 1.2.7.7), encoded by GenBank_pyruvate_flavodoxin/ferredoxin_oxidoreductase_domain_protein_Clo1313_1354. KEGG R08567.